Cardiolipin Biosynthesis CL(10:0/16:0/18:2(9Z,11Z)/i-20:0) (SMP0178198)

Organism: Homo sapiens
Category: Metabolic

Summary:
Cardiolipin (CL) is an important component of the inner mitochondrial membrane where it constitutes about 20% of the total lipid composition. It is essential for the optimal function of numerous enzymes that are involved in mitochondrial energy metabolism (Wikipedia). Cardiolipin biosynthesis occurs mainly in the mitochondria, but there also exists an alternative synthesis route for CDP-diacylglycerol that takes place in the endoplasmic reticulum. This second route may supplement this pathway. All membrane-localized enzymes are coloured dark green in the image. First, dihydroxyacetone phosphate (or glycerone phosphate) from glycolysis is used by the cytosolic enzyme glycerol-3-phosphate dehydrogenase [NAD(+)] to synthesize sn-glycerol 3-phosphate. Second, the mitochondrial outer membrane enzyme glycerol-3-phosphate acyltransferase esterifies an acyl-group to the sn-1 position of sn-glycerol 3-phosphate to form 1-acyl-sn-glycerol 3-phosphate (lysophosphatidic acid or LPA). Third, the enzyme 1-acyl-sn-glycerol-3-phosphate acyltransferase converts LPA into phosphatidic acid (PA or 1,2-diacyl-sn-glycerol 3-phosphate) by esterifying an acyl-group to the sn-2 position of the glycerol backbone. PA is then transferred to the inner mitochondrial membrane to continue cardiolipin synthesis. Fourth, magnesium-dependent phosphatidate cytidylyltransferase catalyzes the conversion of PA into CDP-diacylglycerol. Fifth, CDP-diacylglycerol--glycerol-3-phosphate 3-phosphatidyltransferase synthesizes phosphatidylglycerophosphate (PGP). Sixth, phosphatidylglycerophosphatase and protein-tyrosine phosphatase dephosphorylates PGP to form phosphatidylglycerol (PG). Last, cardiolipin synthase catalyzes the synthesis of cardiolipin by transferring a phosphatidyl group from a second CDP-diacylglycerol to PG. It requires a divalent metal cation cofactor.

Proteins:
Glycerol-3-phosphate dehydrogenase [NAD(+)], cytoplasmic (GPD1, P21695); 1-Acyl-sn-glycerol-3-phosphate acyltransferase epsilon (AGPAT5, Q9NUQ2); Phosphatidate cytidylyltransferase 2 (CDS2, O95674); CDP-diacylglycerol--glycerol-3-phosphate 3-phosphatidyltransferase, mitochondrial (PGS1, Q32NB8); Phosphatidylglycerophosphatase and protein-tyrosine phosphatase 1 (PTPMT1, Q8WUK0); Cardiolipin synthase (CRLS1, Q9UJA2); Glycerol-3-phosphate acyltransferase

Genes in the diagram:
GPAM

Metabolites:
CDP-DG(10:0/16:0); CDP-DG(18:2(9Z,11Z)/i-20:0); Coenzyme A; Cytidine monophosphate; Cytidine triphosphate; Decanoyl-CoA; Dihydroxyacetone phosphate; Glycerol 3-phosphate; Hydrogen Ion; LysoPA(10:0/0:0); NAD; NADH; PA(10:0/16:0); PG(16:0/16:0); PGP(10:0/16:0); Phosphate; Pyrophosphate; Water

Reactions among these elements:
1. Dihydroxyacetone phosphate + NADH => Glycerol 3-phosphate + NAD; catalysed by Glycerol-3-phosphate dehydrogenase [NAD(+)], cytoplasmic (GPD1)
2. Decanoyl-CoA + Glycerol 3-phosphate => Coenzyme A + LysoPA(10:0/0:0); catalysed by Glycerol-3-phosphate acyltransferase (GPAM), glycerol-3-phosphate acyltransferase

References:
PMID 16678169, PMID 21173190, PMID 22409430, PMID 18238778, PMID 24549054, PMID 7772607, PMID 14702039, PMID 17974005